Cardiolipin Biosynthesis CL(18:1(9Z)/16:0/20:4(5Z,8Z,11Z,14Z)/18:2(9Z,11Z)) (SMP0214165)

Organism: Homo sapiens
Category: Metabolite Pathway / Metabolic

Description
Cardiolipin (CL) is an important component of the inner mitochondrial membrane where it constitutes about 20% of the total lipid composition. It is essential for the optimal function of numerous enzymes that are involved in mitochondrial energy metabolism (Wikipedia). Cardiolipin biosynthesis occurs mainly in the mitochondria, but there also exists an alternative synthesis route for CDP-diacylglycerol that takes place in the endoplasmic reticulum. This second route may supplement this pathway. All membrane-localized enzymes are coloured dark green in the image. First, dihydroxyacetone phosphate (or glycerone phosphate) from glycolysis is used by the cytosolic enzyme glycerol-3-phosphate dehydrogenase [NAD(+)] to synthesize sn-glycerol 3-phosphate. Second, the mitochondrial outer membrane enzyme glycerol-3-phosphate acyltransferase esterifies an acyl-group to the sn-1 position of sn-glycerol 3-phosphate to form 1-acyl-sn-glycerol 3-phosphate (lysophosphatidic acid or LPA). Third, the enzyme 1-acyl-sn-glycerol-3-phosphate acyltransferase converts LPA into phosphatidic acid (PA or 1,2-diacyl-sn-glycerol 3-phosphate) by esterifying an acyl-group to the sn-2 position of the glycerol backbone. PA is then transferred to the inner mitochondrial membrane to continue cardiolipin synthesis. Fourth, magnesium-dependent phosphatidate cytidylyltransferase catalyzes the conversion of PA into CDP-diacylglycerol. Fifth, CDP-diacylglycerol--glycerol-3-phosphate 3-phosphatidyltransferase synthesizes phosphatidylglycerophosphate (PGP). Sixth, phosphatidylglycerophosphatase and protein-tyrosine phosphatase dephosphorylates PGP to form phosphatidylglycerol (PG). Last, cardiolipin synthase catalyzes the synthesis of cardiolipin by transferring a phosphatidyl group from a second CDP-diacylglycerol to PG. It requires a divalent metal cation cofactor.

Reactions among these elements
1. Cytidine triphosphate + PA(18:1(9Z)/16:0) => Pyrophosphate + CDP-DG(18:1(9Z)/16:0); catalyst: Phosphatidate cytidylyltransferase 2 (CDS2)
2. Dihydroxyacetone phosphate + NADH => Glycerol 3-phosphate + NAD; catalyst: Glycerol-3-phosphate dehydrogenase [NAD(+)], cytoplasmic (GPD1)
3. CDP-DG(18:1(9Z)/16:0) + Glycerol 3-phosphate => PGP(18:1(9Z)/16:0) + Cytidine monophosphate; catalyst: CDP-diacylglycerol--glycerol-3-phosphate 3-phosphatidyltransferase, mitochondrial (PGS1)
4. Oleoyl-CoA + Glycerol 3-phosphate => Coenzyme A + LysoPA(18:1(9Z)/0:0); catalyst: Glycerol-3-phosphate acyltransferase (GPAM), glycerol-3-phosphate acyltransferase

Proteins
Glycerol-3-phosphate dehydrogenase [NAD(+)], cytoplasmic (GPD1, P21695); 1-Acyl-sn-glycerol-3-phosphate acyltransferase epsilon (AGPAT5, Q9NUQ2); Phosphatidate cytidylyltransferase 2 (CDS2, O95674); CDP-diacylglycerol--glycerol-3-phosphate 3-phosphatidyltransferase, mitochondrial (PGS1, Q32NB8); Phosphatidylglycerophosphatase and protein-tyrosine phosphatase 1 (PTPMT1, Q8WUK0); Cardiolipin synthase (CRLS1, Q9UJA2); Glycerol-3-phosphate acyltransferase

Genes in the diagram
GPAM

Metabolites
CDP-DG(18:1(9Z)/16:0); Coenzyme A; Cytidine monophosphate; Cytidine triphosphate; Dihydroxyacetone phosphate; Glycerol 3-phosphate; Hydrogen Ion; LysoPA(18:1(9Z)/0:0); NAD; NADH; Oleoyl-CoA; PA(18:1(9Z)/16:0); PG(16:0/16:0); PGP(18:1(9Z)/16:0); Phosphate; Pyrophosphate; Water

References
PMID 16678169, PMID 21173190, PMID 22409430, PMID 18238778, PMID 16460752, PMID 24549054, PMID 7772607, PMID 14702039, PMID 17974005